AAA027L17 (celawson87/reverseEcology), a genome-scale metabolic model of an organism or community that the file does not name: subsystems with one or two reactions
The model file names no subsystems; reactions are grouped by the subsystem or pathway that their identifiers have in BiGG, VMH, KEGG or MetaCyc, so a group may be only a fragment of its pathway.

Lysine degradation
1. Butanoyl-CoA:(acceptor) 2,3-oxidoreductase (rxn00868_c), EC 1.3.1.44, 1.3.8.1
   NADH + H+ + Crotonyl-CoA → NAD + Butyryl-CoA  (cytosol)
   Genes: AAA027L17_CDS_1726 or AAA027L17_CDS_1357 or AAA027L17_CDS_1450 or AAA027L17_CDS_1703

Polycyclic aromatic hydrocarbon degradation
1. rxn03906 (rxn03906_c), EC 1.14.13.1, 1.14.13.135
   NADH + O2 + 2 H+ + 1-Hydroxy-2-naphthoate → H2O + NAD + CO2 + 1,2-Naphthalenediol  (cytosol)
   Genes: AAA027L17_CDS_1612

Methane metabolism
1. D-Fructose-1,6-bisphosphate D-glyceraldehyde-3-phosphate-lyase (rxn00786_c), EC 4.1.2.13
   D-fructose-1,6-bisphosphate ⇌ Glycerone-phosphate + Glyceraldehyde3-phosphate  (cytosol)
   Genes: AAA027L17_CDS_1335
2. 5,10-Methylenetetrahydromethanopterin:coenzyme-F420 oxidoreductase (rxn03085_c), EC 1.5.98.2, 1.5.99.11
   Reduced coenzyme F420 + 5,10-Methylenetetrahydromethanopterin ⇌ Coenzyme F420 + 5-Methyl-H4MPT  (cytosol)
   Genes: AAA027L17_CDS_1732

Phenylalanine metabolism
1. (S)-3-hydroxyacyl-CoA:NAD+ oxidoreductase (rxn04750_c), EC 1.1.1.157, 1.1.1.35
   NAD + (3S)-3-Hydroxyadipyl-CoA ⇌ NADH + H+ + 3-Oxoadipyl-CoA  (cytosol)
   Genes: unknown gene and AAA027L17_CDS_1090
2. L-Phenylalanine:2-oxoglutarate aminotransferase (rxn00493_c), EC 2.6.1.1, 2.6.1.5, 2.6.1.57
   2-Oxoglutarate + L-Phenylalanine ⇌ L-Glutamate + Phenylpyruvate  (cytosol)
   Genes: AAA027L17_CDS_1798 and unknown gene

Selenocompound metabolism
1. ATP:selenide, water phosphotransferase (rxn02569_c), EC 2.7.9.3
   H2O + ATP + Selenide ⇌ Phosphate + AMP + 2 H+ + Selenophosphate  (cytosol)
   Genes: AAA027L17_CDS_1125

Peptidoglycan biosynthesis
1. Undecaprenyl-diphospho-N-acetylmuramoyl-(N-acetylglucosamine)- (rxn03407_c), EC 6.3.5.-
   ATP + NH3 + Undecaprenyl-diphospho-N-acetylmuramoyl-(N-acetylglucosamine)-L-alanyl-gamma-D-glutamyl-L-lysyl-D-alanyl-D-alanine → ADP + Phosphate + H+ + Undecaprenyl-diphospho-N-acetylmuramoyl-(N-acetylglucosamine)-L-alanyl-D-isoglutaminyl-L-lysyl-D-alanyl-D-alanine  (cytosol)
   Genes: AAA027L17_CDS_1115
2. Undecaprenyl-diphosphate phosphohydrolase (rxn03901_c), EC 3.6.1.27
   H2O + Bactoprenyl diphosphate → Phosphate + H+ + Undecaprenylphosphate  (cytosol)
   Genes: AAA027L17_CDS_1453

Ubiquinone and other terpenoid-quinone biosynthesis
1. L-Tyrosine:2-oxoglutarate aminotransferase (rxn00527_c), EC 2.6.1.1, 2.6.1.5, 2.6.1.57
   2-Oxoglutarate + L-Tyrosine ⇌ L-Glutamate + p-hydroxyphenylpyruvate  (cytosol)
   Genes: AAA027L17_CDS_1798 and unknown gene
2. rxn03394 (rxn03394_c), EC 1.14.13.-
   NADPH + O2 + H+ + 2-Octaprenylphenol → H2O + NADP + 2-Octaprenyl-6-hydroxyphenol  (cytosol)
   Genes: AAA027L17_CDS_1435

Pyruvate metabolism
1. S-(2-Hydroxyacyl)glutathione hydrolase (rxn01274_c), EC 3.1.2.6
   H2O + (R)-S-Lactoylglutathione → GSH + H+ + D-Lactate  (cytosol)
   Genes: AAA027L17_CDS_1818

D-Alanine metabolism
1. L-Alanine racemase (rxn00283_c), EC 5.1.1.1
   L-Alanine ⇌ D-Alanine  (cytosol)
   Genes: AAA027L17_CDS_1871
2. D-AlanineD-Alanine ligase (ADP-forming) (rxn00851_c), EC 6.3.2.4
   ATP + 2 D-Alanine → ADP + Phosphate + H+ + Ala-Ala  (cytosol)
   Genes: AAA027L17_CDS_2083

beta-Alanine metabolism
1. Pantoate beta alanine ligase AMP forming (rxn01791_c), EC 6.3.2.1
   ATP + beta-Alanine + Pantoate → PPi + AMP + PAN  (cytosol)
   Genes: AAA027L17_CDS_1821
2. 3-Oxopropanoate:NAD+ oxidoreductase (decarboxylating, (rxn00501_c), EC 1.2.1.18, 1.2.1.27
   NAD + CoA + 3-Oxopropanoate ⇌ NADH + CO2 + Acetyl-CoA  (cytosol)
   Genes: AAA027L17_CDS_1305

Vitamin B6 metabolism
1. O-Phospho-4-hydroxy-L-threonine phospho-lyase (adding water) (rxn03446_c), EC 4.2.3.1
   H2O + 4-(Phosphonooxy)-threonine → Phosphate + H+ + 4-Hydroxy-L-threonine  (cytosol)
   Genes: AAA027L17_CDS_1926
2. O-Phospho-4-hydroxy-L-threonine:2-oxoglutarate aminotransferase (rxn03445_c), EC 2.6.1.52
   2-Oxoglutarate + 4-(Phosphonooxy)-threonine ⇌ L-Glutamate + 2-Oxo-3-hydroxy-4-phosphobutanoate  (cytosol)
   Genes: AAA027L17_CDS_1657

Dioxin degradation
1. salicylate,NADH:oxygen oxidoreductase (1-hydroxylating, (rxn00589_c), EC 1.14.13.1
   NADH + O2 + 2 H+ + SALC → H2O + NAD + CO2 + Catechol  (cytosol)
   Genes: AAA027L17_CDS_1612

Glycerolipid metabolism
1. Glycerol:NAD+ oxidoreductase (rxn00763_c), EC 1.1.1.-, 1.1.1.1, 1.1.1.21
   NAD + Glycerol ⇌ NADH + H+ + D-Glyceraldehyde  (cytosol)
   Genes: AAA027L17_CDS_1597 or AAA027L17_CDS_1596
2. D-Glyceraldehyde:NAD+ oxidoreductase (rxn01286_c), EC 1.2.1.3
   H2O + NAD + D-Glyceraldehyde → NADH + 2 H+ + Glycerate  (cytosol)
   Genes: AAA027L17_CDS_1293

Butanoate metabolism
1. Acetoacetate:CoA ligase (AMP-forming) (rxn00988_c), EC 6.2.1.16
   ATP + CoA + H+ + Acetoacetate → PPi + AMP + Acetoacetyl-CoA  (cytosol)
   Genes: (AAA027L17_CDS_1402 or AAA027L17_CDS_1133 or AAA027L17_CDS_1343) and unknown gene

ophiobolin F biosynthesis
1. GGTT (rxn05287_c), EC 2.5.1.81
   Isopentenyldiphosphate + Geranylgeranyl diphosphate → PPi + pendp  (cytosol)
   Genes: AAA027L17_CDS_1539

Glyoxylate and dicarboxylate metabolism
1. 10-Formyltetrahydrofolate amidohydrolase (rxn00691_c), EC 3.5.1.10
   H2O + 10-Formyltetrahydrofolate → Formate + H+ + Tetrahydrofolate  (cytosol)
   Genes: AAA027L17_CDS_2001
2. Formate:NAD+ oxidoreductase (rxn00371_c), EC 1.17.1.9, 1.2.1.2
   NAD + Formate → NADH + CO2  (cytosol)
   Genes: AAA027L17_CDS_1749

Glutathione metabolism
1. membrane alanyl aminopeptidase (rxn00650_c), EC 3.4.11.1, 3.4.11.2, 3.4.11.23
   H2O + Cys-Gly ⇌ Glycine + L-Cysteine  (cytosol)
   Genes: AAA027L17_CDS_1745
2. Glutathione:hydrogen-peroxide oxidoreductase (rxn00205_c), EC 1.11.1.9
   H2O2 + 2 GSH → 2 H2O + Oxidized glutathione  (cytosol)
   Genes: AAA027L17_CDS_1087

superpathway of phospholipid biosynthesis I (bacteria)
1. stearoyl-glycerol-3-phosphate O-acyltransferase (rxn10204_c), EC 2.3.1.15
   Glycerol-3-phosphate + strcoa → CoA + 1-octadecanoyl-sn-glycerol 3-phosphate  (cytosol)
   Genes: AAA027L17_CDS_1593 and unknown gene

Carbon fixation in photosynthetic organisms
1. D-Fructose 6-phosphate:D-glyceraldehyde-3-phosphate glycolaldehyde (rxn00785_c), EC 2.2.1.1
   D-fructose-6-phosphate + Glyceraldehyde3-phosphate ⇌ D-Xylulose5-phosphate + D-Erythrose4-phosphate  (cytosol)
   Genes: AAA027L17_CDS_1855
2. Sedoheptulose 1,7-bisphosphate D-glyceraldehyde-3-phosphate-lyase (rxn01334_c), EC 4.1.2.-, 4.1.2.13
   Sedoheptulose 1,7-bisphosphate ⇌ Glycerone-phosphate + D-Erythrose4-phosphate  (cytosol)
   Genes: AAA027L17_CDS_1335

Fructose and mannose metabolism
1. GDPmannose 4,6-hydro-lyase (rxn00642_c), EC 4.2.1.47
   GDP-mannose → H2O + GDP-4-dehydro-D-rhamnose  (cytosol)
   Genes: AAA027L17_CDS_1050

ATP biosynthesis
1. ATP synthase (four protons for one ATP) (rxn10042_c), EC 3.6.3.14, 7.1.2.2
   ADP [cytosol] + Phosphate [cytosol] + 4 H+ [extracellular] ⇌ H2O [cytosol] + ATP [cytosol] + 3 H+ [cytosol]
   Genes: unknown genes and AAA027L17_CDS_1945 and unknown genes and AAA027L17_CDS_1947 and AAA027L17_CDS_1946 and unknown genes

long-chain fatty acid activation
1. fatty-acid--CoA ligase (octadecanoate) (rxn09449_c), EC 6.2.1.3
   ATP + CoA + H+ + ocdca → PPi + AMP + strcoa  (cytosol)
   Genes: AAA027L17_CDS_1402 or AAA027L17_CDS_1133 or AAA027L17_CDS_1343
2. fatty-acid--CoA ligase (tetradecanoate) (rxn05736_c), EC 6.2.1.3
   ATP + CoA + H+ + Myristic acid → PPi + AMP + Myristoyl-CoA  (cytosol)
   Genes: AAA027L17_CDS_1402 or AAA027L17_CDS_1133 or AAA027L17_CDS_1343

aerobic respiration I (cytochrome c)
1. NADH dehydrogenase (ubiquinone-8 ) (rxn08975_c), EC 1.6.5.2, 1.6.5.3, 1.6.5.9
   NADH + H+ + Ubiquinone-8 → NAD + Ubiquinol-8  (cytosol)
   Genes: AAA027L17_CDS_1686

Synthesis and degradation of ketone bodies
1. 3 Hydroxybutanoate NAD oxidoreductase (rxn00992_c), EC 1.1.1.30
   NAD + (R)-3-Hydroxybutanoate ⇌ NADH + H+ + Acetoacetate  (cytosol)
   Genes: AAA027L17_CDS_1831

Lysine biosynthesis
1. meso-2,6-Diaminoheptanedioate carboxy-lyase (rxn00313_c), EC 4.1.1.20
   H+ + meso-2,6-Diaminopimelate → CO2 + L-Lysine  (cytosol)
   Genes: AAA027L17_CDS_1923
2. Succinyl-CoA:2,3,4,5-tetrahydropyridine-2,6-dicarboxylate (rxn03031_c), EC 2.3.1.117
   CoA + N-Succinyl-L-2-amino-6-oxopimelate → H2O + Succinyl-CoA + tetrahydrodipicolinate  (cytosol)
   Genes: AAA027L17_CDS_1469

Sulfur metabolism
1. FMNH2-dependent monooxygenase (methanesulfonate) (rxn08468_c), EC 1.14.14.34
   O2 + FMNH2 + methanesulfonate → H2O + FMN + Formaldehyde + Sulfite  (cytosol)
   Genes: AAA027L17_CDS_1543

Folate biosynthesis
1. chorismate:L-glutamine aminotransferase (rxn01257_c), EC 2.6.1.85
   L-Glutamine + Chorismate ⇌ L-Glutamate + ADC  (cytosol)
   Genes: AAA027L17_CDS_1994 or AAA027L17_CDS_1994

Benzoate degradation
1. (S)-3-Hydroxybutanoyl-CoA:NADP+ oxidoreductase (rxn01452_c), EC 1.1.1.157
   NADP + (S)-3-Hydroxybutyryl-CoA ⇌ NADPH + H+ + Acetoacetyl-CoA  (cytosol)
   Genes: AAA027L17_CDS_1090
2. 4-Carboxymethylbut-3-en-4-olide enol-lactonohydrolase (rxn02144_c), EC 3.1.1.24
   H2O + 3-oxoadipate-enol-lactone → H+ + 3-Oxoadipate  (cytosol)
   Genes: AAA027L17_CDS_1536 or AAA027L17_CDS_1436

enterobacterial common antigen biosynthesis
1. UDP-N-acetylglucosamine:undecaprenylphosphate N-acetylglucosamine -1-phosphate transferase (rxn08040_c), EC 2.7.8.33
   UDP-N-acetylglucosamine + Undecaprenylphosphate ⇌ UMP + Undecaprenyl diphospho N-acetyl-glucosamine  (cytosol)
   Genes: AAA027L17_CDS_1939